AGORA2 Enterococcus faecalis 62: Reactions with no subsystem
Organism: Enterococcus faecalis 62
11 reactions and 10 genes.

1. ATP synthase (four protons for one ATP), EC 3.6.3.14
   ADP [cytosol] + 4 H+ [extracellular space] + phosphate [cytosol] -> ATP [cytosol] + H2O [cytosol] + 3 H+ [cytosol]
   Genes: unknown gene and EF62_RS14270 and unknown gene and EF62_RS14265 and unknown gene and EF62_RS14275 and unknown gene and EF62_RS14260 and EF62_RS14255
   MetaNetX MNXR81785

2. cytochrome oxidase bd (ubiquinol-8: 2 protons), EC 1.10.3.14
   2 H+ [cytosol] + 0.5 O2 [cytosol] + Ubiquinol-8 [cytosol] -> H2O [cytosol] + 2 H+ [extracellular space] + Ubiquinone-8 [cytosol]
   Genes: 936153.3.2363_19.peg or 936153.3.2364.peg
   MetaNetX MNXR55178

3. frdo, EC 1.18.1.2
   Reduced ferredoxin + NADP+ -> Oxidized ferredoxin + H+ + NADPH  (cytosol)

4. hydrogenase (ubiquinone-8: 2 protons), EC 1.12.99.6
   Hydrogen [cytosol] + 2 H+ [cytosol] + Ubiquinone-8 [cytosol] -> 2 H+ [extracellular space] + Ubiquinol-8 [cytosol]
   Genes: EF62_RS12435 and unknown genes
   MetaNetX MNXR69266

5. NADH dehydrogenase (ubiquinone-8 ), EC 1.6.5.3
   H+ + NADH + Ubiquinone-8 -> NAD+ + Ubiquinol-8  (cytosol)
   Genes: EF62_RS03895 or EF62_RS12405
   MetaNetX MNXR83430

6. cytochrome oxidase bd (menaquinol-8: 2 protons), EC 1.10.3.12
   2 H+ [cytosol] + Menaquinol 8 [cytosol] + 0.5 O2 [cytosol] -> H2O [cytosol] + 2 H+ [extracellular space] + Menaquinone 8 [cytosol]
   Genes: 936153.3.2363_19.peg or 936153.3.2364.peg
   MetaNetX MNXR68616

7. NADH dehydrogenase (menaquinone-8 & 0 protons), EC 1.6.5.3
   H+ + Menaquinone 8 + NADH -> Menaquinol 8 + NAD+  (cytosol)
   Genes: EF62_RS12405 or EF62_RS03895
   MetaNetX MNXR83428

8. Trimethylamine N-oxide reductase (menaquinol 8), EC 1.6.6.9
   H+ + Menaquinol 8 + Trimethylamine N-oxide -> H2O + Menaquinone 8 + trimethylamine  (cytosol)
   MetaNetX MNXR26708

9. bio1
   0.0079397 10-Formyltetrahydrofolate + 0.0079397 2-Demethylmenaquinone 8 + 0.0079397 5-Methyltetrahydrofolate + 0.0079397 acyl carrier protein + 0.0018061 Peptidoglycan polymer (n subunits) + 0.0079397 Adenosylcobalamin + 0.0018061 Anteisoheptadecanoyllipoteichoic acid (n=24), linked, unsubstituted + 0.0018061 Anteisoheptadecanoyllipoteichoic acid (n=24), linked, N-acetyl-D-glucosamine + 0.0018061 Anteisoheptadecanoyllipoteichoic acid (n=24), linked, D-alanine substituted + 0.0018061 Anteisoheptadecanoyllipoteichoic acid (n=24), linked, glucose substituted + 0.26756 L-alanine + 0.0079397 S-Adenosyl-L-methionine + 0.1934 L-arginine + 0.14833 L-asparagine + 0.14833 L-aspartate + 41.2914 ATP + 0.0079397 calcium(2+) + 0.0079397 Chloride + 0.0085871 cardiolipin (tetraoctadecanoyl, n-C18:0) + 0.0085871 cardiolipin (14-methyl-hexadecanoyl, anteiso-C17) + 0.0085871 cardiolipin (15-methyl-hexadecanoyl, iso-C17) + 0.0079397 CoA + 0.0079397 Co2+ + 0.026124 CTP + 0.0079397 Cu2+ + 0.056954 L-cysteine + 0.016825 dATP + 0.010052 dCTP + 0.010052 dGTP + DNA replication + 0.016825 dTTP + 0.0079397 FAD + 0.0079397 Fe2+ + 0.0079397 Fe3+ + 0.261 L-glutamine + 0.261 L-glutamate + 0.40933 Glycine + 0.0018061 glycerol teichoic acid (n=45), linked, unsubstituted + 0.0018061 glycerol teichoic acid (n=45), linked, D-ala substituted + 0.0018061 glycerol teichoic acid (n=45), linked, glucose substituted + 0.0079397 Reduced glutathione + 0.042403 GTP + 41.257 H+ + 0.081948 L-histidine + 0.0018061 Isoheptadecanoyllipoteichoic acid (n=24), linked, unsubstituted + 0.0018061 Isoheptadecanoyllipoteichoic acid (n=24), linked, N-acetyl-D-glucosamine + 0.0018061 Isoheptadecanoyllipoteichoic acid (n=24), linked, D-alanine substituted + 0.0018061 Isoheptadecanoyllipoteichoic acid (n=24), linked, glucose substituted + 0.27043 L-isoleucine + 0.0079397 potassium + 0.34746 L-leucine + 0.3237 L-lysine + 0.1135 L-methionine + 0.0079397 magnesium + 0.0079397 Mn2+ + 0.0079397 Menaquinone 8 + 0.0079397 NAD+ + 0.0079397 NADP+ + 0.0085871 phosphatidylethanolamine (dioctadecanoyl, n-C18:0) + 0.0085871 Phosphatidylethanolamine (14-methyl-hexadecanoyl, anteiso-C17) + 0.0085871 Phosphatidylethanolamine (15-methyl-hexadecanoyl, iso-C17) + 0.0085871 Phosphatidylglycerol (dioctadecanoyl, n-C18:0) + 0.0085871 Phosphatidylglycerol (14-methyl-hexadecanoyl, anteiso-C17) + 0.0085871 Phosphatidylglycerol (15-methyl-hexadecanoyl, iso-C17) + 0.17619 L-phenylalanine + 0.0079397 Protoheme + 0.16103 L-proline + Protein biosynthesis + 0.0079397 Putrescine + 0.0079397 Pyridoxal 5-phosphate + 0.0079397 Ubiquinone-8 + 0.0079397 Riboflavin + RNA transcription + 0.21675 L-serine + 0.0079397 Siroheme + 0.0079397 sulfate + 0.0079397 Spermidine + 0.0018061 Stearoyllipoteichoic acid (n=24), linked, unsubstituted + 0.0018061 Stearoyllipoteichoic acid (n=24), linked, N-acetyl-D-glucosamine + 0.0018061 Stearoyllipoteichoic acid (n=24), linked, D-alanine substituted + 0.0018061 Stearoyllipoteichoic acid (n=24), linked, glucose substituted + 0.0018061 minor teichoic acid (acetylgalactosamine glucose phosphate, n=30) + 0.0079397 5,6,7,8-Tetrahydrofolate + 0.0079397 Thiamine diphosphate + 0.18684 L-threonine + 0.054496 L-tryptophan + 0.11104 L-tyrosine + 0.0018061 Undecaprenyl diphosphate + 0.028225 UTP + 0.30772 L-valine + 0.0079397 Zinc -> 0.0072242 Peptidoglycan polymer (n-1 subunits) + 41.257 ADP + 0.0079397 apoprotein + Produced biomass + 0.0079397 Cobinamide + 0.0079397 5,6-Dimethylbenzimidazole + 45.354 H2O + 41.2491 phosphate + 0.1849 Diphosphate  (cytosol)

10. NADH dehydrogenase (demethylmenaquinone-8 & 0 protons), EC 1.6.5.3
   2-Demethylmenaquinone 8 + H+ + NADH -> 2-Demethylmenaquinol 8 + NAD+  (cytosol)
   Genes: EF62_RS12405 or EF62_RS03895
   MetaNetX MNXR26765

11. Trimethylamine N-oxide reductase (demethylmenaquinol 8), EC 1.6.6.9
   2-Demethylmenaquinol 8 + H+ + Trimethylamine N-oxide -> 2-Demethylmenaquinone 8 + H2O + trimethylamine  (cytosol)
   MetaNetX MNXR26771

Genes: EF62_RS14270, EF62_RS14265, EF62_RS14275, EF62_RS14260, EF62_RS14255, 936153.3.2363_19.peg, 936153.3.2364.peg, EF62_RS12435, EF62_RS12405, EF62_RS03895